Pentose phosphate pathway in an organism or community that the file does not name
Subsystem of SRR9206077.asm1 (Gibbons-Lab/2021_microbiome_course_data), a genome-scale metabolic model of an organism or community that the file does not name. It holds 15 reactions and 18 genes.
The model file names no subsystems; reactions are grouped by the subsystem or pathway that their identifiers have in BiGG, VMH, KEGG or MetaCyc, so a group may be only a fragment of its pathway.

1. Glucose 6-phosphate dehydrogenase (G6PDH2r), EC 1.1.1.363, 1.1.1.49
   D-Glucose 6-phosphate + NADP+ ⇌ 6-phospho-D-glucono-1,5-lactone + H+ + NADPH  (cytosol)
   Genes: k141_56_134

2. 6-phosphogluconolactonase (PGL), EC 3.1.1.31
   6-phospho-D-glucono-1,5-lactone + H2O → 6-Phospho-D-gluconate + H+  (cytosol)
   Genes: k141_117_11 or k141_132_122 or k141_56_133 or k141_56_134 or k141_94_86

3. 6-phosphogluconate dehydratase (EDD), EC 4.2.1.12
   6-Phospho-D-gluconate → 2-Dehydro-3-deoxy-D-gluconate 6-phosphate + H2O  (cytosol)
   Genes: k141_26_197

4. 2-dehydro-3-deoxy-phosphogluconate aldolase (EDA), EC 4.1.2.14, 4.1.2.55
   2-Dehydro-3-deoxy-D-gluconate 6-phosphate → Glyceraldehyde 3-phosphate + Pyruvate  (cytosol)
   Genes: k141_15_4

5. Transaldolase (TALA), EC 2.2.1.2
   Glyceraldehyde 3-phosphate + Sedoheptulose 7-phosphate ⇌ D-Erythrose 4-phosphate + D-Fructose 6-phosphate  (cytosol)
   Genes: k141_114_3

6. Sedoheptulose 1,7-bisphosphate D-glyceraldehyde-3-phosphate-lyase (FBA3), EC 4.1.2.13
   Sedoheptulose 1,7-bisphosphate ⇌ Dihydroxyacetone phosphate + D-Erythrose 4-phosphate  (cytosol)
   Genes: k141_21_32

7. Transketolase (TKT2), EC 2.2.1.1
   D-Erythrose 4-phosphate + D-Xylulose 5-phosphate ⇌ D-Fructose 6-phosphate + Glyceraldehyde 3-phosphate  (cytosol)
   Genes: k141_75_64

8. Transketolase (TKT1), EC 2.2.1.1
   Alpha-D-Ribose 5-phosphate + D-Xylulose 5-phosphate ⇌ Glyceraldehyde 3-phosphate + Sedoheptulose 7-phosphate  (cytosol)
   Genes: k141_75_64

9. Phosphofructokinase (s7p) (PFK_3), EC 2.7.1.11
   ATP + Sedoheptulose 7-phosphate → ADP + H+ + Sedoheptulose 1,7-bisphosphate  (cytosol)
   Genes: k141_110_62 or k141_26_182

10. Sedoheptulose-bisphosphatase (SBP), EC 3.1.3.11, 3.1.3.37
   H2O + Sedoheptulose 1,7-bisphosphate → Phosphate + Sedoheptulose 7-phosphate  (cytosol)
   Genes: k141_56_141

11. Phosphogluconate dehydrogenase (GND), EC 1.1.1.351, 1.1.1.44
   6-Phospho-D-gluconate + NADP+ → CO2 + NADPH + D-Ribulose 5-phosphate  (cytosol)
   Genes: k141_56_135

12. Ribulose 5-phosphate 3-epimerase (RPE), EC 5.1.3.1
   D-Ribulose 5-phosphate ⇌ D-Xylulose 5-phosphate  (cytosol)
   Genes: k141_95_85

13. Ribose-5-phosphate isomerase (RPI), EC 5.3.1.6
   Alpha-D-Ribose 5-phosphate ⇌ D-Ribulose 5-phosphate  (cytosol)
   Genes: k141_26_26 or k141_75_63

14. Glucose 6 phosphate isomerase (G6PI), EC 5.1.3.15, 5.3.1.9
   D-Glucose 6-phosphate ⇌ Beta D glucose 6 phosphate  (cytosol)
   Genes: k141_26_242

15. Beta-D-Glucose-6-phosphate NADP+ 1-oxoreductase (G6PBDH), EC 1.1.1.363, 1.1.1.49
   Beta D glucose 6 phosphate + NADP+ → 6-phospho-D-glucono-1,5-lactone + H+ + NADPH  (cytosol)
   Genes: k141_56_134

Genes: k141_15_4, k141_26_197, k141_21_32, k141_56_134, k141_26_242, k141_56_135, k141_110_62, k141_26_182, k141_117_11, k141_132_122, k141_56_133, k141_94_86, k141_95_85, k141_26_26, k141_75_63, k141_56_141, k141_114_3, k141_75_64